filtered-Reactions.tbl (DriesClose/Validation-PaRMMoSaHN): 3-hydroxypropanoate/4-hydroxybutanate cycle
Organism: an organism or community that the file does not name
27 reactions and 6 genes.

1. Acetyl-CoA:acetyl-CoA C-acetyltransferase, EC 2.3.1.16, 2.3.1.9
   2 Acetyl-CoA <=> CoA + Acetoacetyl-CoA  (cytosol)
   Genes: BCPNCO_14705 or BCPNCO_19510
   KEGG R00238; MetaNetX MNXR95194

2. (S)-3-Hydroxybutanoyl-CoA:NAD+ oxidoreductase, EC 1.1.1.35
   NAD + (S)-3-Hydroxybutyryl-CoA <=> H+ + NADH + Acetoacetyl-CoA  (cytosol)
   Genes: BCPNCO_13885
   KEGG R01975; MetaNetX MNXR100541

3. butanoyl-CoA:acetyl-CoA C-butanoyltransferase, EC 2.3.1.9, 2.3.1.16
   Acetyl-CoA + Butyryl-CoA <=> CoA + 3-Oxohexanoyl-CoA  (cytosol)
   Genes: BCPNCO_14705 or BCPNCO_19510
   KEGG R01177; MetaNetX MNXR95196

4. (S)-Hydroxyhexanoyl-CoA:NAD+ oxidoreductase, EC 1.1.1.35
   NAD + (S)-Hydroxyhexanoyl-CoA <=> H+ + NADH + 3-Oxohexanoyl-CoA  (cytosol)
   Genes: BCPNCO_13885
   KEGG R04748; MetaNetX MNXR100543

5. (S)-3-Hydroxybutanoyl-CoA hydro-lyase, EC 4.2.1.150
   (S)-3-Hydroxybutyryl-CoA <=> H2O + Crotonyl-CoA  (cytosol)
   KEGG R03026; MetaNetX MNXR97883

6. (3R)-3-Hydroxybutanoyl-CoA hydro-lyase, EC 4.2.1.150
   (R)-3-Hydroxybutanoyl-CoA <=> H2O + Crotonyl-CoA  (cytosol)
   KEGG R03027; MetaNetX MNXR107898

7. rxn03874, EC 4.2.1.150
   H2O + H+ + Crotonyl-CoA <=> 3-Hydroxybutanoyl-CoA  (cytosol)
   KEGG R05595; MetaNetX MNXR109706

8. (S)-3-Hydroxyhexadecanoyl-CoA:NAD+ oxidoreductase, EC 1.1.1.35
   NAD + (S)-3-Hydroxyhexadecanoyl-CoA <=> H+ + NADH + 3-Oxopalmitoyl-CoA  (cytosol)
   Genes: BCPNCO_13885
   KEGG R04737; MetaNetX MNXR100548

9. (S)-3-Hydroxydodecanoyl-CoA:NAD+ oxidoreductase, EC 1.1.1.35
   NAD + (S)-3-Hydroxydodecanoyl-CoA <=> H+ + NADH + 3-Oxododecanoyl-CoA  (cytosol)
   Genes: BCPNCO_13885
   KEGG R04741; MetaNetX MNXR100546

10. (S)-Hydroxydecanoyl-CoA:NAD+ oxidoreductase, EC 1.1.1.35
   NAD + (S)-Hydroxydecanoyl-CoA <=> H+ + NADH + 3-Oxodecanoyl-CoA  (cytosol)
   Genes: BCPNCO_13885
   KEGG R04743; MetaNetX MNXR100545

11. (S)-Hydroxyoctanoyl-CoA:NAD+ oxidoreductase, EC 1.1.1.35
   NAD + (S)-Hydroxyoctanoyl-CoA <=> H+ + NADH + 3-Oxooctanoyl-CoA  (cytosol)
   Genes: BCPNCO_13885
   KEGG R04745; MetaNetX MNXR100544

12. 3alpha,7alpha,24-trihydroxy-5beta-cholestanoyl-CoA:NAD+ oxidoreductase, EC 1.1.1.35
   NAD + 3alpha,7alpha,24-Trihydroxy-5beta-cholestanoyl-CoA <=> H+ + NADH + 3alpha,7alpha-Dihydroxy-5beta-24-oxocholestanoyl-CoA  (cytosol)
   Genes: BCPNCO_13885
   KEGG R04810; MetaNetX MNXR109134

13. 3alpha,7alpha,12alpha,24-tetrahydroxy-5beta-cholestanoyl-CoA:NAD+ oxidoreductase, EC 1.1.1.35
   NAD + 3alpha,7alpha,12alpha,24-Tetrahydroxy-5beta-cholestanoyl-CoA <=> H+ + NADH + 3alpha,7alpha,12alpha-Trihydroxy-5beta-24-oxocholestanoyl-CoA  (cytosol)
   Genes: BCPNCO_13885
   KEGG R04812; MetaNetX MNXR109136

14. 3alpha,7alpha,12alpha,24-tetrahydroxy-5beta-cholestanoyl-CoA:NAD+ oxidoreductase, EC 1.1.1.35
   NAD + (24R,25R)-3alpha,7alpha,12alpha,24-Tetrahydroxy-5beta-cholestan-26- oyl-CoA <=> H+ + NADH + 3alpha,7alpha,12alpha-Trihydroxy-5beta-24-oxocholestanoyl-CoA  (cytosol)
   Genes: BCPNCO_13885

15. (3S)-3-Hydroxyacyl-CoA:NAD+ oxidoreductase, EC 1.1.1.35
   NAD + (Hydroxymethylphenyl)succinyl-CoA <=> H+ + NADH + Benzoylsuccinyl-CoA  (cytosol)
   Genes: BCPNCO_13885
   KEGG R05575; MetaNetX MNXR109693

16. (S)-3-hydroxyacyl-CoA:NAD+ oxidoreductase, EC 1.1.1.35
   H+ + NADH + 3-Oxoadipyl-CoA => NAD + (3S)-3-Hydroxyadipyl-CoA  (cytosol)
   Genes: BCPNCO_13885
   KEGG R06941; MetaNetX MNXR100555

17. Acetyl-CoA carbon-dioxide ligase, EC 2.1.3.15
   Acetyl-CoA + carboxybiotin => Malonyl-CoA + BIOT  (cytosol)
   Genes: BCPNCO_18215

18. (3S)-3-Hydroxyacyl-CoA:NAD+ oxidoreductase, EC 1.1.1.35
   NAD + (S)-3-Hydroxyacyl-CoA <=> H+ + NADH + 3-Oxoacyl-CoA  (cytosol)
   Genes: BCPNCO_13885
   KEGG R01778; MetaNetX MNXR100551

19. (S)-3-Hydroxytetradecanoyl-CoA:NAD+ oxidoreductase, EC 1.1.1.35
   H+ + NADH + 3-Oxotetradecanoyl-CoA => NAD + (S)-3-Hydroxytetradecanoyl-CoA  (cytosol)
   Genes: BCPNCO_13885
   KEGG R04739; MetaNetX MNXR100547

20. rxn07680, EC 1.1.1.35
   NAD + 3-Hydroxy-OPC8-CoA <=> H+ + NADH + 3-Oxo-OPC8-CoA  (cytosol)
   Genes: BCPNCO_13885
   KEGG R07890; MetaNetX MNXR111473

21. rxn07684, EC 1.1.1.35
   NAD + 3-Hydroxy-OPC6-CoA <=> H+ + NADH + 3-Oxo-OPC6-CoA  (cytosol)
   Genes: BCPNCO_13885
   KEGG R07894; MetaNetX MNXR111477

22. rxn07688, EC 1.1.1.35
   NAD + 3-Hydroxy-OPC4-CoA <=> H+ + NADH + 3-Oxo-OPC4-CoA  (cytosol)
   Genes: BCPNCO_13885
   KEGG R07898; MetaNetX MNXR111481

23. 3-hydroxy-5-methylhex-4-enoyl-CoA:NAD+ oxidoreductase, EC 1.1.1.35
   NAD + 3-Hydroxy-5-methylhex-4-enoyl-CoA <=> H+ + NADH + 5-Methyl-3-oxo-4-hexenoyl-CoA  (cytosol)
   Genes: BCPNCO_13885
   KEGG R08094; MetaNetX MNXR111673

24. 3-hydroxyacyl-CoA dehydrogenase (3-oxooctadecanoyl-CoA), EC 1.1.1.35
   NAD + (S)-3-Hydroxyoctadecanoyl-CoA => H+ + NADH + 3-Oxostearoyl-CoA  (cytosol)
   Genes: BCPNCO_13885

25. 3-Hydroxy-2-methylpropanoate:NAD+ oxidoreductase, EC 1.1.1.35
   NAD + (2R)-3-hydroxy-2-methylpropanoate <=> H+ + NADH + (2S)-2-methyl-3-oxopropanoate  (cytosol)
   Genes: BCPNCO_13885

26. biotin-carboxyl-carrier-protein:carbon-dioxide ligase (ADP-forming), EC 6.3.4.14
   ATP + H2CO3 + Holo-[carboxylase] => Phosphate + H+ + ADP + Carboxybiotin-carboxyl-carrier protein  (cytosol)
   Genes: BCPNCO_13535 or BCPNCO_18220
   KEGG R04385; MetaNetX MNXR96330

27. Acetyl-CoA:carbon-dioxide ligase (ADP-forming), EC 2.1.3.15
   Acetyl-CoA + Carboxybiotin-carboxyl-carrier protein => Malonyl-CoA + Holo-[carboxylase]  (cytosol)
   Genes: BCPNCO_18215
   KEGG R04386; MetaNetX MNXR95220